Mycobacterium_fortuitum_subsp_fortuitum_DSM_46621 (opencobra/cobratoolbox): Glycine, serine, alanine and threonine metabolism
Organism: Mycolicibacterium fortuitum
22 reactions and 50 genes.

- O2 + Water + ammonioacetone => Ammonium + Hydrogen peroxide + methylglyoxal in the cytosol. Aminoacetone:oxygen oxidoreductase(deaminating)(flavin-containing) (EC 1.4.3.21, 1.4.3.4, 1.4.3.6), encoded by g.25575.CDS.6062.
- ATP + L-aspartate(1-) => ADP + 4-Phospho-L-aspartate in the cytosol. aspartate kinase, irreversible, encoded by 1214102.3.peg.2259.
- Nicotinamide adenine dinucleotide phosphate + hydrogenphosphate + L-Aspartate 4-semialdehyde <=> proton + Nicotinamide adenine dinucleotide phosphate - reduced + 4-Phospho-L-aspartate in the cytosol. aspartate-semialdehyde dehydrogenase (EC 1.2.1.11), encoded by 1214102.3.peg.2258.
- Water + Choline sulfate => proton + Choline + sulfate in the cytosol. Choline sulfate sulfohydrolase (EC 3.1.6.6), encoded by g.25575.CDS.300.
- Nicotinamide adenine dinucleotide + Choline => Nicotinamide adenine dinucleotide - reduced + proton + betaine aldehyde in the cytosol. choline dehydrogenase (EC 1.1.1, 1.1.1.1), encoded by g.25575.CDS.3374 or (g.25575.CDS.280 or g.25575.CDS.327 or g.25575.CDS.508 or g.25575.CDS.3131 or g.25575.CDS.4726 or g.25575.CDS.938 or g.25575.CDS.74 or g.25575.CDS.5843 or g.25575.CDS.5985 or g.25575.CDS.5038 or g.25575.CDS.2424 or g.25575.CDS.2960 or g.25575.CDS.1302 or g.25575.CDS.1018 or g.25575.CDS.194 or g.25575.CDS.372 or g.25575.CDS.1100 or g.25575.CDS.5086).
- Water + Nicotinamide adenine dinucleotide + betaine aldehyde => Nicotinamide adenine dinucleotide - reduced + 2 proton + glycine betaine in the cytosol. betaine-aldehyde dehydrogenase (EC 1.2.1.8), encoded by g.25575.CDS.2921.
- Water + Nicotinamide adenine dinucleotide phosphate + betaine aldehyde => 2 proton + Nicotinamide adenine dinucleotide phosphate - reduced + glycine betaine in the cytosol. betaine-aldehyde dehydrogenase (EC 1.2.1.8), encoded by g.25575.CDS.2921.
- Nicotinamide adenine dinucleotide + L-homoserine <=> Nicotinamide adenine dinucleotide - reduced + proton + L-Aspartate 4-semialdehyde in the cytosol. homoserine dehydrogenase (NADH), encoded by 1214102.3.peg.5011.
- Nicotinamide adenine dinucleotide phosphate + L-homoserine <=> proton + Nicotinamide adenine dinucleotide phosphate - reduced + L-Aspartate 4-semialdehyde in the cytosol. homoserine dehydrogenase (NADPH) (EC 1.1.1.3), encoded by 1214102.3.peg.5011.
- ATP + L-homoserine => proton + ADP + O-phosphonato-L-homoserine(2-) in the cytosol. homoserine kinase (EC 2.7.1.39), encoded by 1214102.3.peg.5009.
- Water + O-phosphonato-L-homoserine(2-) => hydrogenphosphate + L-threonine in the cytosol. threonine synthase (EC 4.2.3.1), encoded by 1214102.3.peg.5010.
- L-threonine <=> Glycine + acetaldehyde in the cytosol. Threonine Aldolase, encoded by 1214102.3.peg.28.
- proton + Glycine + Lipoylprotein => carbon dioxide + S-Aminomethyldihydrolipoylprotein in the cytosol. glycine-cleavage complex (EC 1.4.4.2), encoded by g.25575.CDS.2269.
- 5,6,7,8-Tetrahydrofolate + S-Aminomethyldihydrolipoylprotein => Ammonium + Dihydrolipolprotein + 5,10-Methylenetetrahydrofolate in the cytosol. glycine cleavage complex (EC 2.1.2.10), encoded by (g.25575.CDS.5949 and g.25575.CDS.2593) or (g.25575.CDS.833 or g.25575.CDS.4411).
- Nicotinamide adenine dinucleotide + Dihydrolipolprotein => Nicotinamide adenine dinucleotide - reduced + proton + Lipoylprotein in the cytosol. glycine-cleavage complex (EC 1.8.1.4), encoded by (g.25575.CDS.1936 or g.25575.CDS.4954) or (g.25575.CDS.2593 and g.25575.CDS.2269) or (g.25575.CDS.2593 and unknown genes.
- 5,6,7,8-Tetrahydrofolate + L-serine <=> Water + Glycine + 5,10-Methylenetetrahydrofolate in the cytosol. glycine hydroxymethyltransferase, reversible (EC 2.1.2.1), encoded by 1214102.3.peg.3565.
- L-threonine => Ammonium + 2-Oxobutanoate in the cytosol. L-threonine deaminase (EC 4.3.1.19), encoded by 1214102.3.peg.622 or 1214102.3.peg.860.
- Nicotinamide adenine dinucleotide + 3-Phospho-D-glycerate <=> Nicotinamide adenine dinucleotide - reduced + proton + 3-phosphonatooxypyruvate(3-) in the cytosol. 3-Phospho-D-glycerateNAD+ 2-oxidoreductase, encoded by 1214102.3.peg.1693 or 1214102.3.peg.4711 or 1214102.3.peg.480 or 1214102.3.peg.4861.
- L-glutamate(1-) + 3-phosphonatooxypyruvate(3-) => 2-Oxoglutarate + O-Phospho-L-serine in the cytosol. phosphoserine transaminase (EC 2.6.1.52), encoded by 1214102.3.peg.2815.
- Water + O-Phospho-L-serine => hydrogenphosphate + L-serine in the cytosol. phosphoserine phosphatase (L-serine) (EC 3.1.3.3), encoded by 1214102.3.peg.1387 or 1214102.3.peg.1757 or 1214102.3.peg.3510 or 1214102.3.peg.472 or 1214102.3.peg.670.
- Hydrogen sulfide + L-serine => Water + L-cysteine in the cytosol. L-Serine hydro-lyase (adding homocysteine), encoded by g.25575.CDS.5640.
- O2 + Water + Sarcosine => formaldehyde + Glycine + Hydrogen peroxide in the cytosol. sarcosine oxidase (EC 1.5.3.1), encoded by unknown gene and g.25575.CDS.1862.

Genes: g.25575.CDS.6062, 1214102.3.peg.2258, 1214102.3.peg.2259, g.25575.CDS.2921, g.25575.CDS.3374, g.25575.CDS.280, g.25575.CDS.327, g.25575.CDS.508, g.25575.CDS.3131, g.25575.CDS.4726, g.25575.CDS.938, g.25575.CDS.74, g.25575.CDS.5843, g.25575.CDS.5985, g.25575.CDS.5038, g.25575.CDS.2424, g.25575.CDS.2960, g.25575.CDS.1302, g.25575.CDS.1018, g.25575.CDS.194, g.25575.CDS.372, g.25575.CDS.1100, g.25575.CDS.5086, g.25575.CDS.300, g.25575.CDS.5640, g.25575.CDS.2269, g.25575.CDS.5949, g.25575.CDS.2593, g.25575.CDS.833, g.25575.CDS.4411, g.25575.CDS.1936, g.25575.CDS.4954, 1214102.3.peg.3565, 1214102.3.peg.5011, 1214102.3.peg.5009, 1214102.3.peg.1693, 1214102.3.peg.4711, 1214102.3.peg.480, 1214102.3.peg.4861, 1214102.3.peg.2815, 1214102.3.peg.1387, 1214102.3.peg.1757, 1214102.3.peg.3510, 1214102.3.peg.472, 1214102.3.peg.670, g.25575.CDS.1862, 1214102.3.peg.28, 1214102.3.peg.622, 1214102.3.peg.860, 1214102.3.peg.5010